Apolipoprotein A-IV precursor (gene APOA4, UniProt P06727, HMDBP02093, locus 11q23); also called Apo-AIV, ApoA-IV (part 29 of 36)

Organism: Homo sapiens

Associated metabolites:
TG(20:2n6/20:3n6/20:3n6) (PMID 22207575); TG(20:2n6/20:3n6/20:4(5Z,8Z,11Z,14Z)) (PMID 22207575); TG(20:2n6/20:3n6/22:2(13Z,16Z)) (PMID 22207575); TG(20:2n6/20:3n6/22:4(7Z,10Z,13Z,16Z)) (PMID 22207575); TG(20:2n6/20:3n6/22:5(4Z,7Z,10Z,13Z,16Z)) (PMID 22207575); TG(20:2n6/20:3n6/18:3(9Z,12Z,15Z)) (PMID 22207575); TG(20:2n6/20:3n6/18:4(6Z,9Z,12Z,15Z)) (PMID 22207575); TG(20:2n6/20:3n6/20:4(8Z,11Z,14Z,17Z)) (PMID 22207575); TG(20:2n6/20:3n6/20:5(5Z,8Z,11Z,14Z,17Z)) (PMID 22207575); TG(20:2n6/20:3n6/22:5(7Z,10Z,13Z,16Z,19Z)) (PMID 22207575); TG(20:2n6/20:3n6/22:6(4Z,7Z,10Z,13Z,16Z,19Z)) (PMID 22207575); TG(20:2n6/20:3n6/O-18:0) (PMID 22207575); TG(20:2n6/20:4(5Z,8Z,11Z,14Z)/20:2n6) (PMID 22207575); TG(20:2n6/20:4(5Z,8Z,11Z,14Z)/20:3n6) (PMID 22207575); TG(20:2n6/20:4(5Z,8Z,11Z,14Z)/20:4(5Z,8Z,11Z,14Z)) (PMID 22207575); TG(20:2n6/20:4(5Z,8Z,11Z,14Z)/22:2(13Z,16Z)) (PMID 22207575); TG(20:2n6/20:4(5Z,8Z,11Z,14Z)/22:4(7Z,10Z,13Z,16Z)) (PMID 22207575); TG(20:2n6/20:4(5Z,8Z,11Z,14Z)/22:5(4Z,7Z,10Z,13Z,16Z)) (PMID 22207575); TG(20:2n6/20:4(5Z,8Z,11Z,14Z)/18:3(9Z,12Z,15Z)) (PMID 22207575); TG(20:2n6/20:4(5Z,8Z,11Z,14Z)/18:4(6Z,9Z,12Z,15Z)) (PMID 22207575); TG(20:2n6/20:4(5Z,8Z,11Z,14Z)/20:4(8Z,11Z,14Z,17Z)) (PMID 22207575); TG(20:2n6/20:4(5Z,8Z,11Z,14Z)/20:5(5Z,8Z,11Z,14Z,17Z)) (PMID 22207575); TG(20:2n6/20:4(5Z,8Z,11Z,14Z)/22:5(7Z,10Z,13Z,16Z,19Z)) (PMID 22207575); TG(20:2n6/20:4(5Z,8Z,11Z,14Z)/22:6(4Z,7Z,10Z,13Z,16Z,19Z)) (PMID 22207575); TG(20:2n6/20:4(5Z,8Z,11Z,14Z)/O-18:0) (PMID 22207575); TG(20:2n6/22:2(13Z,16Z)/20:2n6) (PMID 22207575); TG(20:2n6/22:2(13Z,16Z)/20:3n6) (PMID 22207575); TG(20:2n6/22:2(13Z,16Z)/20:4(5Z,8Z,11Z,14Z)) (PMID 22207575); TG(20:2n6/22:2(13Z,16Z)/22:2(13Z,16Z)) (PMID 22207575); TG(20:2n6/22:2(13Z,16Z)/22:4(7Z,10Z,13Z,16Z)) (PMID 22207575); TG(20:2n6/22:2(13Z,16Z)/22:5(4Z,7Z,10Z,13Z,16Z)) (PMID 22207575); TG(20:2n6/22:2(13Z,16Z)/18:3(9Z,12Z,15Z)) (PMID 22207575); TG(20:2n6/22:2(13Z,16Z)/18:4(6Z,9Z,12Z,15Z)) (PMID 22207575); TG(20:2n6/22:2(13Z,16Z)/20:4(8Z,11Z,14Z,17Z)) (PMID 22207575); TG(20:2n6/22:2(13Z,16Z)/20:5(5Z,8Z,11Z,14Z,17Z)) (PMID 22207575); TG(20:2n6/22:2(13Z,16Z)/22:5(7Z,10Z,13Z,16Z,19Z)) (PMID 22207575); TG(20:2n6/22:2(13Z,16Z)/22:6(4Z,7Z,10Z,13Z,16Z,19Z)) (PMID 22207575); TG(20:2n6/22:2(13Z,16Z)/O-18:0) (PMID 22207575); TG(20:2n6/22:4(7Z,10Z,13Z,16Z)/20:2n6) (PMID 22207575); TG(20:2n6/22:4(7Z,10Z,13Z,16Z)/20:3n6) (PMID 22207575); TG(20:2n6/22:4(7Z,10Z,13Z,16Z)/20:4(5Z,8Z,11Z,14Z)) (PMID 22207575); TG(20:2n6/22:4(7Z,10Z,13Z,16Z)/22:2(13Z,16Z)) (PMID 22207575); TG(20:2n6/22:4(7Z,10Z,13Z,16Z)/22:4(7Z,10Z,13Z,16Z)) (PMID 22207575); TG(20:2n6/22:4(7Z,10Z,13Z,16Z)/22:5(4Z,7Z,10Z,13Z,16Z)) (PMID 22207575); TG(20:2n6/22:4(7Z,10Z,13Z,16Z)/18:3(9Z,12Z,15Z)) (PMID 22207575); TG(20:2n6/22:4(7Z,10Z,13Z,16Z)/18:4(6Z,9Z,12Z,15Z)) (PMID 22207575); TG(20:2n6/22:4(7Z,10Z,13Z,16Z)/20:4(8Z,11Z,14Z,17Z)) (PMID 22207575); TG(20:2n6/22:4(7Z,10Z,13Z,16Z)/20:5(5Z,8Z,11Z,14Z,17Z)) (PMID 22207575); TG(20:2n6/22:4(7Z,10Z,13Z,16Z)/22:5(7Z,10Z,13Z,16Z,19Z)) (PMID 22207575); TG(20:2n6/22:4(7Z,10Z,13Z,16Z)/22:6(4Z,7Z,10Z,13Z,16Z,19Z)) (PMID 22207575); TG(20:2n6/22:4(7Z,10Z,13Z,16Z)/O-18:0) (PMID 22207575); TG(20:2n6/22:5(4Z,7Z,10Z,13Z,16Z)/20:2n6) (PMID 22207575); TG(20:2n6/22:5(4Z,7Z,10Z,13Z,16Z)/20:3n6) (PMID 22207575); TG(20:2n6/22:5(4Z,7Z,10Z,13Z,16Z)/20:4(5Z,8Z,11Z,14Z)) (PMID 22207575); TG(20:2n6/22:5(4Z,7Z,10Z,13Z,16Z)/22:2(13Z,16Z)) (PMID 22207575); TG(20:2n6/22:5(4Z,7Z,10Z,13Z,16Z)/22:4(7Z,10Z,13Z,16Z)) (PMID 22207575); TG(20:2n6/22:5(4Z,7Z,10Z,13Z,16Z)/22:5(4Z,7Z,10Z,13Z,16Z)) (PMID 22207575); TG(20:2n6/22:5(4Z,7Z,10Z,13Z,16Z)/18:3(9Z,12Z,15Z)) (PMID 22207575); TG(20:2n6/22:5(4Z,7Z,10Z,13Z,16Z)/18:4(6Z,9Z,12Z,15Z)) (PMID 22207575); TG(20:2n6/22:5(4Z,7Z,10Z,13Z,16Z)/20:4(8Z,11Z,14Z,17Z)) (PMID 22207575); TG(20:2n6/22:5(4Z,7Z,10Z,13Z,16Z)/20:5(5Z,8Z,11Z,14Z,17Z)) (PMID 22207575); TG(20:2n6/22:5(4Z,7Z,10Z,13Z,16Z)/22:5(7Z,10Z,13Z,16Z,19Z)) (PMID 22207575); TG(20:2n6/22:5(4Z,7Z,10Z,13Z,16Z)/22:6(4Z,7Z,10Z,13Z,16Z,19Z)) (PMID 22207575); TG(20:2n6/22:5(4Z,7Z,10Z,13Z,16Z)/O-18:0) (PMID 22207575); TG(20:2n6/18:3(9Z,12Z,15Z)/20:2n6) (PMID 22207575); TG(20:2n6/18:3(9Z,12Z,15Z)/20:3n6) (PMID 22207575); TG(20:2n6/18:3(9Z,12Z,15Z)/20:4(5Z,8Z,11Z,14Z)) (PMID 22207575); TG(20:2n6/18:3(9Z,12Z,15Z)/22:2(13Z,16Z)) (PMID 22207575); TG(20:2n6/18:3(9Z,12Z,15Z)/22:4(7Z,10Z,13Z,16Z)) (PMID 22207575); TG(20:2n6/18:3(9Z,12Z,15Z)/22:5(4Z,7Z,10Z,13Z,16Z)) (PMID 22207575); TG(20:2n6/18:3(9Z,12Z,15Z)/18:3(9Z,12Z,15Z)) (PMID 22207575); TG(20:2n6/18:3(9Z,12Z,15Z)/18:4(6Z,9Z,12Z,15Z)) (PMID 22207575); TG(20:2n6/18:3(9Z,12Z,15Z)/20:4(8Z,11Z,14Z,17Z)) (PMID 22207575); TG(20:2n6/18:3(9Z,12Z,15Z)/20:5(5Z,8Z,11Z,14Z,17Z)) (PMID 22207575); TG(20:2n6/18:3(9Z,12Z,15Z)/22:5(7Z,10Z,13Z,16Z,19Z)) (PMID 22207575); TG(20:2n6/18:3(9Z,12Z,15Z)/22:6(4Z,7Z,10Z,13Z,16Z,19Z)) (PMID 22207575); TG(20:2n6/18:3(9Z,12Z,15Z)/O-18:0) (PMID 22207575); TG(20:2n6/18:4(6Z,9Z,12Z,15Z)/20:2n6) (PMID 22207575); TG(20:2n6/18:4(6Z,9Z,12Z,15Z)/20:3n6) (PMID 22207575); TG(20:2n6/18:4(6Z,9Z,12Z,15Z)/20:4(5Z,8Z,11Z,14Z)) (PMID 22207575); TG(20:2n6/18:4(6Z,9Z,12Z,15Z)/22:2(13Z,16Z)) (PMID 22207575); TG(20:2n6/18:4(6Z,9Z,12Z,15Z)/22:4(7Z,10Z,13Z,16Z)) (PMID 22207575); TG(20:2n6/18:4(6Z,9Z,12Z,15Z)/22:5(4Z,7Z,10Z,13Z,16Z)) (PMID 22207575); TG(20:2n6/18:4(6Z,9Z,12Z,15Z)/18:3(9Z,12Z,15Z)) (PMID 22207575); TG(20:2n6/18:4(6Z,9Z,12Z,15Z)/18:4(6Z,9Z,12Z,15Z)) (PMID 22207575); TG(20:2n6/18:4(6Z,9Z,12Z,15Z)/20:4(8Z,11Z,14Z,17Z)) (PMID 22207575); TG(20:2n6/18:4(6Z,9Z,12Z,15Z)/20:5(5Z,8Z,11Z,14Z,17Z)) (PMID 22207575); TG(20:2n6/18:4(6Z,9Z,12Z,15Z)/22:5(7Z,10Z,13Z,16Z,19Z)) (PMID 22207575); TG(20:2n6/18:4(6Z,9Z,12Z,15Z)/22:6(4Z,7Z,10Z,13Z,16Z,19Z)) (PMID 22207575); TG(20:2n6/18:4(6Z,9Z,12Z,15Z)/O-18:0) (PMID 22207575); TG(20:2n6/20:4(8Z,11Z,14Z,17Z)/20:2n6) (PMID 22207575); TG(20:2n6/20:4(8Z,11Z,14Z,17Z)/20:3n6) (PMID 22207575); TG(20:2n6/20:4(8Z,11Z,14Z,17Z)/20:4(5Z,8Z,11Z,14Z)) (PMID 22207575); TG(20:2n6/20:4(8Z,11Z,14Z,17Z)/22:2(13Z,16Z)) (PMID 22207575); TG(20:2n6/20:4(8Z,11Z,14Z,17Z)/22:4(7Z,10Z,13Z,16Z)) (PMID 22207575); TG(20:2n6/20:4(8Z,11Z,14Z,17Z)/22:5(4Z,7Z,10Z,13Z,16Z)) (PMID 22207575); TG(20:2n6/20:4(8Z,11Z,14Z,17Z)/18:3(9Z,12Z,15Z)) (PMID 22207575); TG(20:2n6/20:4(8Z,11Z,14Z,17Z)/18:4(6Z,9Z,12Z,15Z)) (PMID 22207575); TG(20:2n6/20:4(8Z,11Z,14Z,17Z)/20:4(8Z,11Z,14Z,17Z)) (PMID 22207575); TG(20:2n6/20:4(8Z,11Z,14Z,17Z)/20:5(5Z,8Z,11Z,14Z,17Z)) (PMID 22207575); TG(20:2n6/20:4(8Z,11Z,14Z,17Z)/22:5(7Z,10Z,13Z,16Z,19Z)) (PMID 22207575); TG(20:2n6/20:4(8Z,11Z,14Z,17Z)/22:6(4Z,7Z,10Z,13Z,16Z,19Z)) (PMID 22207575); TG(20:2n6/20:4(8Z,11Z,14Z,17Z)/O-18:0) (PMID 22207575); TG(20:2n6/20:5(5Z,8Z,11Z,14Z,17Z)/20:2n6) (PMID 22207575); TG(20:2n6/20:5(5Z,8Z,11Z,14Z,17Z)/20:3n6) (PMID 22207575); TG(20:2n6/20:5(5Z,8Z,11Z,14Z,17Z)/20:4(5Z,8Z,11Z,14Z)) (PMID 22207575); TG(20:2n6/20:5(5Z,8Z,11Z,14Z,17Z)/22:2(13Z,16Z)) (PMID 22207575); TG(20:2n6/20:5(5Z,8Z,11Z,14Z,17Z)/22:4(7Z,10Z,13Z,16Z)) (PMID 22207575); TG(20:2n6/20:5(5Z,8Z,11Z,14Z,17Z)/22:5(4Z,7Z,10Z,13Z,16Z)) (PMID 22207575); TG(20:2n6/20:5(5Z,8Z,11Z,14Z,17Z)/18:3(9Z,12Z,15Z)) (PMID 22207575); TG(20:2n6/20:5(5Z,8Z,11Z,14Z,17Z)/18:4(6Z,9Z,12Z,15Z)) (PMID 22207575); TG(20:2n6/20:5(5Z,8Z,11Z,14Z,17Z)/20:4(8Z,11Z,14Z,17Z)) (PMID 22207575); TG(20:2n6/20:5(5Z,8Z,11Z,14Z,17Z)/20:5(5Z,8Z,11Z,14Z,17Z)) (PMID 22207575); TG(20:2n6/20:5(5Z,8Z,11Z,14Z,17Z)/22:5(7Z,10Z,13Z,16Z,19Z)) (PMID 22207575); TG(20:2n6/20:5(5Z,8Z,11Z,14Z,17Z)/22:6(4Z,7Z,10Z,13Z,16Z,19Z)) (PMID 22207575); TG(20:2n6/20:5(5Z,8Z,11Z,14Z,17Z)/O-18:0) (PMID 22207575); TG(20:2n6/22:5(7Z,10Z,13Z,16Z,19Z)/20:2n6) (PMID 22207575); TG(20:2n6/22:5(7Z,10Z,13Z,16Z,19Z)/20:3n6) (PMID 22207575); TG(20:2n6/22:5(7Z,10Z,13Z,16Z,19Z)/20:4(5Z,8Z,11Z,14Z)) (PMID 22207575); TG(20:2n6/22:5(7Z,10Z,13Z,16Z,19Z)/22:2(13Z,16Z)) (PMID 22207575); TG(20:2n6/22:5(7Z,10Z,13Z,16Z,19Z)/22:4(7Z,10Z,13Z,16Z)) (PMID 22207575); TG(20:2n6/22:5(7Z,10Z,13Z,16Z,19Z)/22:5(4Z,7Z,10Z,13Z,16Z)) (PMID 22207575); TG(20:2n6/22:5(7Z,10Z,13Z,16Z,19Z)/18:3(9Z,12Z,15Z)) (PMID 22207575); TG(20:2n6/22:5(7Z,10Z,13Z,16Z,19Z)/18:4(6Z,9Z,12Z,15Z)) (PMID 22207575); TG(20:2n6/22:5(7Z,10Z,13Z,16Z,19Z)/20:4(8Z,11Z,14Z,17Z)) (PMID 22207575); TG(20:2n6/22:5(7Z,10Z,13Z,16Z,19Z)/20:5(5Z,8Z,11Z,14Z,17Z)) (PMID 22207575); TG(20:2n6/22:5(7Z,10Z,13Z,16Z,19Z)/22:5(7Z,10Z,13Z,16Z,19Z)) (PMID 22207575); TG(20:2n6/22:5(7Z,10Z,13Z,16Z,19Z)/22:6(4Z,7Z,10Z,13Z,16Z,19Z)) (PMID 22207575); TG(20:2n6/22:5(7Z,10Z,13Z,16Z,19Z)/O-18:0) (PMID 22207575); TG(20:2n6/22:6(4Z,7Z,10Z,13Z,16Z,19Z)/20:2n6) (PMID 22207575); TG(20:2n6/22:6(4Z,7Z,10Z,13Z,16Z,19Z)/20:3n6) (PMID 22207575); TG(20:2n6/22:6(4Z,7Z,10Z,13Z,16Z,19Z)/20:4(5Z,8Z,11Z,14Z)) (PMID 22207575); TG(20:2n6/22:6(4Z,7Z,10Z,13Z,16Z,19Z)/22:2(13Z,16Z)) (PMID 22207575); TG(20:2n6/22:6(4Z,7Z,10Z,13Z,16Z,19Z)/22:4(7Z,10Z,13Z,16Z)) (PMID 22207575); TG(20:2n6/22:6(4Z,7Z,10Z,13Z,16Z,19Z)/22:5(4Z,7Z,10Z,13Z,16Z)) (PMID 22207575); TG(20:2n6/22:6(4Z,7Z,10Z,13Z,16Z,19Z)/18:3(9Z,12Z,15Z)) (PMID 22207575); TG(20:2n6/22:6(4Z,7Z,10Z,13Z,16Z,19Z)/18:4(6Z,9Z,12Z,15Z)) (PMID 22207575); TG(20:2n6/22:6(4Z,7Z,10Z,13Z,16Z,19Z)/20:4(8Z,11Z,14Z,17Z)) (PMID 22207575); TG(20:2n6/22:6(4Z,7Z,10Z,13Z,16Z,19Z)/20:5(5Z,8Z,11Z,14Z,17Z)) (PMID 22207575); TG(20:2n6/22:6(4Z,7Z,10Z,13Z,16Z,19Z)/22:5(7Z,10Z,13Z,16Z,19Z)) (PMID 22207575); TG(20:2n6/22:6(4Z,7Z,10Z,13Z,16Z,19Z)/22:6(4Z,7Z,10Z,13Z,16Z,19Z)) (PMID 22207575); TG(20:2n6/22:6(4Z,7Z,10Z,13Z,16Z,19Z)/O-18:0) (PMID 22207575); TG(20:2n6/O-18:0/20:2n6) (PMID 22207575); TG(20:2n6/O-18:0/20:3n6) (PMID 22207575); TG(20:2n6/O-18:0/20:4(5Z,8Z,11Z,14Z)) (PMID 22207575); TG(20:2n6/O-18:0/22:2(13Z,16Z)) (PMID 22207575); TG(20:2n6/O-18:0/22:4(7Z,10Z,13Z,16Z)) (PMID 22207575); TG(20:2n6/O-18:0/22:5(4Z,7Z,10Z,13Z,16Z)) (PMID 22207575); TG(20:2n6/O-18:0/18:3(9Z,12Z,15Z)) (PMID 22207575); TG(20:2n6/O-18:0/18:4(6Z,9Z,12Z,15Z)) (PMID 22207575); TG(20:2n6/O-18:0/20:4(8Z,11Z,14Z,17Z)) (PMID 22207575); TG(20:2n6/O-18:0/20:5(5Z,8Z,11Z,14Z,17Z)) (PMID 22207575); TG(20:2n6/O-18:0/22:5(7Z,10Z,13Z,16Z,19Z)) (PMID 22207575); TG(20:2n6/O-18:0/22:6(4Z,7Z,10Z,13Z,16Z,19Z)) (PMID 22207575); TG(20:3n6/14:0/20:3n6) (PMID 22207575); TG(20:3n6/14:0/20:4(5Z,8Z,11Z,14Z)) (PMID 22207575); TG(20:3n6/14:0/22:2(13Z,16Z)) (PMID 22207575); TG(20:3n6/14:0/22:4(7Z,10Z,13Z,16Z)) (PMID 22207575); TG(20:3n6/14:0/22:5(4Z,7Z,10Z,13Z,16Z)) (PMID 22207575); TG(20:3n6/14:0/18:3(9Z,12Z,15Z)) (PMID 22207575); TG(20:3n6/14:0/18:4(6Z,9Z,12Z,15Z)) (PMID 22207575); TG(20:3n6/14:0/20:4(8Z,11Z,14Z,17Z)) (PMID 22207575); TG(20:3n6/14:0/20:5(5Z,8Z,11Z,14Z,17Z)) (PMID 22207575); TG(20:3n6/14:0/22:5(7Z,10Z,13Z,16Z,19Z)) (PMID 22207575); TG(20:3n6/14:0/22:6(4Z,7Z,10Z,13Z,16Z,19Z)) (PMID 22207575); TG(20:3n6/14:0/O-18:0) (PMID 22207575); TG(20:3n6/15:0/20:3n6) (PMID 22207575); TG(20:3n6/15:0/20:4(5Z,8Z,11Z,14Z)) (PMID 22207575); TG(20:3n6/15:0/22:2(13Z,16Z)) (PMID 22207575); TG(20:3n6/15:0/22:4(7Z,10Z,13Z,16Z)) (PMID 22207575); TG(20:3n6/15:0/22:5(4Z,7Z,10Z,13Z,16Z)) (PMID 22207575); TG(20:3n6/15:0/18:3(9Z,12Z,15Z)) (PMID 22207575); TG(20:3n6/15:0/18:4(6Z,9Z,12Z,15Z)) (PMID 22207575); TG(20:3n6/15:0/20:4(8Z,11Z,14Z,17Z)) (PMID 22207575); TG(20:3n6/15:0/20:5(5Z,8Z,11Z,14Z,17Z)) (PMID 22207575); TG(20:3n6/15:0/22:5(7Z,10Z,13Z,16Z,19Z)) (PMID 22207575); TG(20:3n6/15:0/22:6(4Z,7Z,10Z,13Z,16Z,19Z)) (PMID 22207575); TG(20:3n6/15:0/O-18:0) (PMID 22207575); TG(20:3n6/16:0/20:3n6) (PMID 22207575); TG(20:3n6/16:0/20:4(5Z,8Z,11Z,14Z)) (PMID 22207575); TG(20:3n6/16:0/22:2(13Z,16Z)) (PMID 22207575); TG(20:3n6/16:0/22:4(7Z,10Z,13Z,16Z)) (PMID 22207575); TG(20:3n6/16:0/22:5(4Z,7Z,10Z,13Z,16Z)) (PMID 22207575); TG(20:3n6/16:0/18:3(9Z,12Z,15Z)) (PMID 22207575); TG(20:3n6/16:0/18:4(6Z,9Z,12Z,15Z)) (PMID 22207575); TG(20:3n6/16:0/20:4(8Z,11Z,14Z,17Z)) (PMID 22207575); TG(20:3n6/16:0/20:5(5Z,8Z,11Z,14Z,17Z)) (PMID 22207575); TG(20:3n6/16:0/22:5(7Z,10Z,13Z,16Z,19Z)) (PMID 22207575); TG(20:3n6/16:0/22:6(4Z,7Z,10Z,13Z,16Z,19Z)) (PMID 22207575); TG(20:3n6/16:0/O-18:0) (PMID 22207575); TG(20:3n6/18:0/20:3n6) (PMID 22207575); TG(20:3n6/18:0/20:4(5Z,8Z,11Z,14Z)) (PMID 22207575); TG(20:3n6/18:0/22:2(13Z,16Z)) (PMID 22207575); TG(20:3n6/18:0/22:4(7Z,10Z,13Z,16Z)) (PMID 22207575); TG(20:3n6/18:0/22:5(4Z,7Z,10Z,13Z,16Z)) (PMID 22207575); TG(20:3n6/18:0/18:3(9Z,12Z,15Z)) (PMID 22207575); TG(20:3n6/18:0/18:4(6Z,9Z,12Z,15Z)) (PMID 22207575); TG(20:3n6/18:0/20:4(8Z,11Z,14Z,17Z)) (PMID 22207575); TG(20:3n6/18:0/20:5(5Z,8Z,11Z,14Z,17Z)) (PMID 22207575); TG(20:3n6/18:0/22:5(7Z,10Z,13Z,16Z,19Z)) (PMID 22207575); TG(20:3n6/18:0/22:6(4Z,7Z,10Z,13Z,16Z,19Z)) (PMID 22207575); TG(20:3n6/18:0/O-18:0) (PMID 22207575); TG(20:3n6/20:0/20:3n6) (PMID 22207575); TG(20:3n6/20:0/20:4(5Z,8Z,11Z,14Z)) (PMID 22207575); TG(20:3n6/20:0/22:2(13Z,16Z)) (PMID 22207575); TG(20:3n6/20:0/22:4(7Z,10Z,13Z,16Z)) (PMID 22207575); TG(20:3n6/20:0/22:5(4Z,7Z,10Z,13Z,16Z)) (PMID 22207575); TG(20:3n6/20:0/18:3(9Z,12Z,15Z)) (PMID 22207575); TG(20:3n6/20:0/18:4(6Z,9Z,12Z,15Z)) (PMID 22207575); TG(20:3n6/20:0/20:4(8Z,11Z,14Z,17Z)) (PMID 22207575); TG(20:3n6/20:0/20:5(5Z,8Z,11Z,14Z,17Z)) (PMID 22207575); TG(20:3n6/20:0/22:5(7Z,10Z,13Z,16Z,19Z)) (PMID 22207575); TG(20:3n6/20:0/22:6(4Z,7Z,10Z,13Z,16Z,19Z)) (PMID 22207575); TG(20:3n6/20:0/O-18:0) (PMID 22207575); TG(20:3n6/22:0/20:3n6) (PMID 22207575); TG(20:3n6/22:0/20:4(5Z,8Z,11Z,14Z)) (PMID 22207575); TG(20:3n6/22:0/22:2(13Z,16Z)) (PMID 22207575); TG(20:3n6/22:0/22:4(7Z,10Z,13Z,16Z)) (PMID 22207575); TG(20:3n6/22:0/22:5(4Z,7Z,10Z,13Z,16Z)) (PMID 22207575); TG(20:3n6/22:0/18:3(9Z,12Z,15Z)) (PMID 22207575); TG(20:3n6/22:0/18:4(6Z,9Z,12Z,15Z)) (PMID 22207575); TG(20:3n6/22:0/20:4(8Z,11Z,14Z,17Z)) (PMID 22207575); TG(20:3n6/22:0/20:5(5Z,8Z,11Z,14Z,17Z)) (PMID 22207575); TG(20:3n6/22:0/22:5(7Z,10Z,13Z,16Z,19Z)) (PMID 22207575); TG(20:3n6/22:0/22:6(4Z,7Z,10Z,13Z,16Z,19Z)) (PMID 22207575); TG(20:3n6/22:0/O-18:0) (PMID 22207575); TG(20:3n6/24:0/20:3n6) (PMID 22207575); TG(20:3n6/24:0/20:4(5Z,8Z,11Z,14Z)) (PMID 22207575); TG(20:3n6/24:0/22:2(13Z,16Z)) (PMID 22207575); TG(20:3n6/24:0/22:4(7Z,10Z,13Z,16Z)) (PMID 22207575); TG(20:3n6/24:0/22:5(4Z,7Z,10Z,13Z,16Z)) (PMID 22207575); TG(20:3n6/24:0/18:3(9Z,12Z,15Z)) (PMID 22207575); TG(20:3n6/24:0/18:4(6Z,9Z,12Z,15Z)) (PMID 22207575); TG(20:3n6/24:0/20:4(8Z,11Z,14Z,17Z)) (PMID 22207575); TG(20:3n6/24:0/20:5(5Z,8Z,11Z,14Z,17Z)) (PMID 22207575); TG(20:3n6/24:0/22:5(7Z,10Z,13Z,16Z,19Z)) (PMID 22207575); TG(20:3n6/24:0/22:6(4Z,7Z,10Z,13Z,16Z,19Z)) (PMID 22207575); TG(20:3n6/24:0/O-18:0) (PMID 22207575); TG(20:3n6/14:1(9Z)/20:3n6) (PMID 22207575); TG(20:3n6/14:1(9Z)/20:4(5Z,8Z,11Z,14Z)) (PMID 22207575); TG(20:3n6/14:1(9Z)/22:2(13Z,16Z)) (PMID 22207575); TG(20:3n6/14:1(9Z)/22:4(7Z,10Z,13Z,16Z)) (PMID 22207575); TG(20:3n6/14:1(9Z)/22:5(4Z,7Z,10Z,13Z,16Z)) (PMID 22207575); TG(20:3n6/14:1(9Z)/18:3(9Z,12Z,15Z)) (PMID 22207575); TG(20:3n6/14:1(9Z)/18:4(6Z,9Z,12Z,15Z)) (PMID 22207575); TG(20:3n6/14:1(9Z)/20:4(8Z,11Z,14Z,17Z)) (PMID 22207575); TG(20:3n6/14:1(9Z)/20:5(5Z,8Z,11Z,14Z,17Z)) (PMID 22207575); TG(20:3n6/14:1(9Z)/22:5(7Z,10Z,13Z,16Z,19Z)) (PMID 22207575); TG(20:3n6/14:1(9Z)/22:6(4Z,7Z,10Z,13Z,16Z,19Z)) (PMID 22207575); TG(20:3n6/14:1(9Z)/O-18:0) (PMID 22207575); TG(20:3n6/16:1(9Z)/20:3n6) (PMID 22207575); TG(20:3n6/16:1(9Z)/20:4(5Z,8Z,11Z,14Z)) (PMID 22207575); TG(20:3n6/16:1(9Z)/22:2(13Z,16Z)) (PMID 22207575); TG(20:3n6/16:1(9Z)/22:4(7Z,10Z,13Z,16Z)) (PMID 22207575); TG(20:3n6/16:1(9Z)/22:5(4Z,7Z,10Z,13Z,16Z)) (PMID 22207575); TG(20:3n6/16:1(9Z)/18:3(9Z,12Z,15Z)) (PMID 22207575); TG(20:3n6/16:1(9Z)/18:4(6Z,9Z,12Z,15Z)) (PMID 22207575); TG(20:3n6/16:1(9Z)/20:4(8Z,11Z,14Z,17Z)) (PMID 22207575); TG(20:3n6/16:1(9Z)/20:5(5Z,8Z,11Z,14Z,17Z)) (PMID 22207575); TG(20:3n6/16:1(9Z)/22:5(7Z,10Z,13Z,16Z,19Z)) (PMID 22207575); TG(20:3n6/16:1(9Z)/22:6(4Z,7Z,10Z,13Z,16Z,19Z)) (PMID 22207575); TG(20:3n6/16:1(9Z)/O-18:0) (PMID 22207575); TG(20:3n6/18:1(11Z)/20:3n6) (PMID 22207575); TG(20:3n6/18:1(11Z)/20:4(5Z,8Z,11Z,14Z)) (PMID 22207575); TG(20:3n6/18:1(11Z)/22:2(13Z,16Z)) (PMID 22207575); TG(20:3n6/18:1(11Z)/22:4(7Z,10Z,13Z,16Z)) (PMID 22207575); TG(20:3n6/18:1(11Z)/22:5(4Z,7Z,10Z,13Z,16Z)) (PMID 22207575); TG(20:3n6/18:1(11Z)/18:3(9Z,12Z,15Z)) (PMID 22207575); TG(20:3n6/18:1(11Z)/18:4(6Z,9Z,12Z,15Z)) (PMID 22207575); TG(20:3n6/18:1(11Z)/20:4(8Z,11Z,14Z,17Z)) (PMID 22207575); TG(20:3n6/18:1(11Z)/20:5(5Z,8Z,11Z,14Z,17Z)) (PMID 22207575); TG(20:3n6/18:1(11Z)/22:5(7Z,10Z,13Z,16Z,19Z)) (PMID 22207575); TG(20:3n6/18:1(11Z)/22:6(4Z,7Z,10Z,13Z,16Z,19Z)) (PMID 22207575); TG(20:3n6/18:1(11Z)/O-18:0) (PMID 22207575); TG(20:3n6/18:1(9Z)/20:3n6) (PMID 22207575); TG(20:3n6/18:1(9Z)/20:4(5Z,8Z,11Z,14Z)) (PMID 22207575); TG(20:3n6/18:1(9Z)/22:2(13Z,16Z)) (PMID 22207575); TG(20:3n6/18:1(9Z)/22:4(7Z,10Z,13Z,16Z)) (PMID 22207575); TG(20:3n6/18:1(9Z)/22:5(4Z,7Z,10Z,13Z,16Z)) (PMID 22207575); TG(20:3n6/18:1(9Z)/18:3(9Z,12Z,15Z)) (PMID 22207575); TG(20:3n6/18:1(9Z)/18:4(6Z,9Z,12Z,15Z)) (PMID 22207575); TG(20:3n6/18:1(9Z)/20:4(8Z,11Z,14Z,17Z)) (PMID 22207575); TG(20:3n6/18:1(9Z)/20:5(5Z,8Z,11Z,14Z,17Z)) (PMID 22207575); TG(20:3n6/18:1(9Z)/22:5(7Z,10Z,13Z,16Z,19Z)) (PMID 22207575); TG(20:3n6/18:1(9Z)/22:6(4Z,7Z,10Z,13Z,16Z,19Z)) (PMID 22207575); TG(20:3n6/18:1(9Z)/O-18:0) (PMID 22207575); TG(20:3n6/20:1(11Z)/20:3n6) (PMID 22207575); TG(20:3n6/20:1(11Z)/20:4(5Z,8Z,11Z,14Z)) (PMID 22207575); TG(20:3n6/20:1(11Z)/22:2(13Z,16Z)) (PMID 22207575); TG(20:3n6/20:1(11Z)/22:4(7Z,10Z,13Z,16Z)) (PMID 22207575); TG(20:3n6/20:1(11Z)/22:5(4Z,7Z,10Z,13Z,16Z)) (PMID 22207575); TG(20:3n6/20:1(11Z)/18:3(9Z,12Z,15Z)) (PMID 22207575); TG(20:3n6/20:1(11Z)/18:4(6Z,9Z,12Z,15Z)) (PMID 22207575); TG(20:3n6/20:1(11Z)/20:4(8Z,11Z,14Z,17Z)) (PMID 22207575); TG(20:3n6/20:1(11Z)/20:5(5Z,8Z,11Z,14Z,17Z)) (PMID 22207575); TG(20:3n6/20:1(11Z)/22:5(7Z,10Z,13Z,16Z,19Z)) (PMID 22207575); TG(20:3n6/20:1(11Z)/22:6(4Z,7Z,10Z,13Z,16Z,19Z)) (PMID 22207575); TG(20:3n6/20:1(11Z)/O-18:0) (PMID 22207575); TG(20:3n6/20:3(5Z,8Z,11Z)/20:3n6) (PMID 22207575); TG(20:3n6/20:3(5Z,8Z,11Z)/20:4(5Z,8Z,11Z,14Z)) (PMID 22207575); TG(20:3n6/20:3(5Z,8Z,11Z)/22:2(13Z,16Z)) (PMID 22207575); TG(20:3n6/20:3(5Z,8Z,11Z)/22:4(7Z,10Z,13Z,16Z)) (PMID 22207575); TG(20:3n6/20:3(5Z,8Z,11Z)/22:5(4Z,7Z,10Z,13Z,16Z)) (PMID 22207575); TG(20:3n6/20:3(5Z,8Z,11Z)/18:3(9Z,12Z,15Z)) (PMID 22207575); TG(20:3n6/20:3(5Z,8Z,11Z)/18:4(6Z,9Z,12Z,15Z)) (PMID 22207575); TG(20:3n6/20:3(5Z,8Z,11Z)/20:4(8Z,11Z,14Z,17Z)) (PMID 22207575); TG(20:3n6/20:3(5Z,8Z,11Z)/20:5(5Z,8Z,11Z,14Z,17Z)) (PMID 22207575); TG(20:3n6/20:3(5Z,8Z,11Z)/22:5(7Z,10Z,13Z,16Z,19Z)) (PMID 22207575); TG(20:3n6/20:3(5Z,8Z,11Z)/22:6(4Z,7Z,10Z,13Z,16Z,19Z)) (PMID 22207575); TG(20:3n6/20:3(5Z,8Z,11Z)/O-18:0) (PMID 22207575); TG(20:3n6/22:1(13Z)/20:3n6) (PMID 22207575); TG(20:3n6/22:1(13Z)/20:4(5Z,8Z,11Z,14Z)) (PMID 22207575); TG(20:3n6/22:1(13Z)/22:2(13Z,16Z)) (PMID 22207575); TG(20:3n6/22:1(13Z)/22:4(7Z,10Z,13Z,16Z)) (PMID 22207575); TG(20:3n6/22:1(13Z)/22:5(4Z,7Z,10Z,13Z,16Z)) (PMID 22207575); TG(20:3n6/22:1(13Z)/18:3(9Z,12Z,15Z)) (PMID 22207575); TG(20:3n6/22:1(13Z)/18:4(6Z,9Z,12Z,15Z)) (PMID 22207575); TG(20:3n6/22:1(13Z)/20:4(8Z,11Z,14Z,17Z)) (PMID 22207575); TG(20:3n6/22:1(13Z)/20:5(5Z,8Z,11Z,14Z,17Z)) (PMID 22207575); TG(20:3n6/22:1(13Z)/22:5(7Z,10Z,13Z,16Z,19Z)) (PMID 22207575); TG(20:3n6/22:1(13Z)/22:6(4Z,7Z,10Z,13Z,16Z,19Z)) (PMID 22207575); TG(20:3n6/22:1(13Z)/O-18:0) (PMID 22207575); TG(20:3n6/24:1(15Z)/20:3n6) (PMID 22207575); TG(20:3n6/24:1(15Z)/20:4(5Z,8Z,11Z,14Z)) (PMID 22207575); TG(20:3n6/24:1(15Z)/22:2(13Z,16Z)) (PMID 22207575); TG(20:3n6/24:1(15Z)/22:4(7Z,10Z,13Z,16Z)) (PMID 22207575); TG(20:3n6/24:1(15Z)/22:5(4Z,7Z,10Z,13Z,16Z)) (PMID 22207575); TG(20:3n6/24:1(15Z)/18:3(9Z,12Z,15Z)) (PMID 22207575); TG(20:3n6/24:1(15Z)/18:4(6Z,9Z,12Z,15Z)) (PMID 22207575); TG(20:3n6/24:1(15Z)/20:4(8Z,11Z,14Z,17Z)) (PMID 22207575); TG(20:3n6/24:1(15Z)/20:5(5Z,8Z,11Z,14Z,17Z)) (PMID 22207575); TG(20:3n6/24:1(15Z)/22:5(7Z,10Z,13Z,16Z,19Z)) (PMID 22207575); TG(20:3n6/24:1(15Z)/22:6(4Z,7Z,10Z,13Z,16Z,19Z)) (PMID 22207575); TG(20:3n6/24:1(15Z)/O-18:0) (PMID 22207575); TG(20:3n6/18:2(9Z,12Z)/20:3n6) (PMID 22207575); TG(20:3n6/18:2(9Z,12Z)/20:4(5Z,8Z,11Z,14Z)) (PMID 22207575); TG(20:3n6/18:2(9Z,12Z)/22:2(13Z,16Z)) (PMID 22207575); TG(20:3n6/18:2(9Z,12Z)/22:4(7Z,10Z,13Z,16Z)) (PMID 22207575); TG(20:3n6/18:2(9Z,12Z)/22:5(4Z,7Z,10Z,13Z,16Z)) (PMID 22207575); TG(20:3n6/18:2(9Z,12Z)/18:3(9Z,12Z,15Z)) (PMID 22207575); TG(20:3n6/18:2(9Z,12Z)/18:4(6Z,9Z,12Z,15Z)) (PMID 22207575); TG(20:3n6/18:2(9Z,12Z)/20:4(8Z,11Z,14Z,17Z)) (PMID 22207575); TG(20:3n6/18:2(9Z,12Z)/20:5(5Z,8Z,11Z,14Z,17Z)) (PMID 22207575); TG(20:3n6/18:2(9Z,12Z)/22:5(7Z,10Z,13Z,16Z,19Z)) (PMID 22207575); TG(20:3n6/18:2(9Z,12Z)/22:6(4Z,7Z,10Z,13Z,16Z,19Z)) (PMID 22207575); TG(20:3n6/18:2(9Z,12Z)/O-18:0) (PMID 22207575); TG(20:3n6/18:3(6Z,9Z,12Z)/20:3n6) (PMID 22207575); TG(20:3n6/18:3(6Z,9Z,12Z)/20:4(5Z,8Z,11Z,14Z)) (PMID 22207575); TG(20:3n6/18:3(6Z,9Z,12Z)/22:2(13Z,16Z)) (PMID 22207575); TG(20:3n6/18:3(6Z,9Z,12Z)/22:4(7Z,10Z,13Z,16Z)) (PMID 22207575); TG(20:3n6/18:3(6Z,9Z,12Z)/22:5(4Z,7Z,10Z,13Z,16Z)) (PMID 22207575); TG(20:3n6/18:3(6Z,9Z,12Z)/18:3(9Z,12Z,15Z)) (PMID 22207575); TG(20:3n6/18:3(6Z,9Z,12Z)/18:4(6Z,9Z,12Z,15Z)) (PMID 22207575); TG(20:3n6/18:3(6Z,9Z,12Z)/20:4(8Z,11Z,14Z,17Z)) (PMID 22207575); TG(20:3n6/18:3(6Z,9Z,12Z)/20:5(5Z,8Z,11Z,14Z,17Z)) (PMID 22207575); TG(20:3n6/18:3(6Z,9Z,12Z)/22:5(7Z,10Z,13Z,16Z,19Z)) (PMID 22207575); TG(20:3n6/18:3(6Z,9Z,12Z)/22:6(4Z,7Z,10Z,13Z,16Z,19Z)) (PMID 22207575); TG(20:3n6/18:3(6Z,9Z,12Z)/O-18:0) (PMID 22207575); TG(20:3n6/20:2n6/20:3n6) (PMID 22207575); TG(20:3n6/20:2n6/20:4(5Z,8Z,11Z,14Z)) (PMID 22207575); TG(20:3n6/20:2n6/22:2(13Z,16Z)) (PMID 22207575); TG(20:3n6/20:2n6/22:4(7Z,10Z,13Z,16Z)) (PMID 22207575); TG(20:3n6/20:2n6/22:5(4Z,7Z,10Z,13Z,16Z)) (PMID 22207575); TG(20:3n6/20:2n6/18:3(9Z,12Z,15Z)) (PMID 22207575); TG(20:3n6/20:2n6/18:4(6Z,9Z,12Z,15Z)) (PMID 22207575); TG(20:3n6/20:2n6/20:4(8Z,11Z,14Z,17Z)) (PMID 22207575); TG(20:3n6/20:2n6/20:5(5Z,8Z,11Z,14Z,17Z)) (PMID 22207575); TG(20:3n6/20:2n6/22:5(7Z,10Z,13Z,16Z,19Z)) (PMID 22207575); TG(20:3n6/20:2n6/22:6(4Z,7Z,10Z,13Z,16Z,19Z)) (PMID 22207575); TG(20:3n6/20:2n6/O-18:0) (PMID 22207575); TG(20:3n6/20:3n6/20:3n6) (PMID 22207575); TG(20:3n6/20:3n6/20:4(5Z,8Z,11Z,14Z)) (PMID 22207575); TG(20:3n6/20:3n6/22:2(13Z,16Z)) (PMID 22207575); TG(20:3n6/20:3n6/22:4(7Z,10Z,13Z,16Z)) (PMID 22207575); TG(20:3n6/20:3n6/22:5(4Z,7Z,10Z,13Z,16Z)) (PMID 22207575); TG(20:3n6/20:3n6/18:3(9Z,12Z,15Z)) (PMID 22207575); TG(20:3n6/20:3n6/18:4(6Z,9Z,12Z,15Z)) (PMID 22207575); TG(20:3n6/20:3n6/20:4(8Z,11Z,14Z,17Z)) (PMID 22207575); TG(20:3n6/20:3n6/20:5(5Z,8Z,11Z,14Z,17Z)) (PMID 22207575); TG(20:3n6/20:3n6/22:5(7Z,10Z,13Z,16Z,19Z)) (PMID 22207575); TG(20:3n6/20:3n6/22:6(4Z,7Z,10Z,13Z,16Z,19Z)) (PMID 22207575); TG(20:3n6/20:3n6/O-18:0) (PMID 22207575); TG(20:3n6/20:4(5Z,8Z,11Z,14Z)/20:3n6) (PMID 22207575); TG(20:3n6/20:4(5Z,8Z,11Z,14Z)/20:4(5Z,8Z,11Z,14Z)) (PMID 22207575); TG(20:3n6/20:4(5Z,8Z,11Z,14Z)/22:2(13Z,16Z)) (PMID 22207575); TG(20:3n6/20:4(5Z,8Z,11Z,14Z)/22:4(7Z,10Z,13Z,16Z)) (PMID 22207575); TG(20:3n6/20:4(5Z,8Z,11Z,14Z)/22:5(4Z,7Z,10Z,13Z,16Z)) (PMID 22207575); TG(20:3n6/20:4(5Z,8Z,11Z,14Z)/18:3(9Z,12Z,15Z)) (PMID 22207575); TG(20:3n6/20:4(5Z,8Z,11Z,14Z)/18:4(6Z,9Z,12Z,15Z)) (PMID 22207575); TG(20:3n6/20:4(5Z,8Z,11Z,14Z)/20:4(8Z,11Z,14Z,17Z)) (PMID 22207575); TG(20:3n6/20:4(5Z,8Z,11Z,14Z)/20:5(5Z,8Z,11Z,14Z,17Z)) (PMID 22207575); TG(20:3n6/20:4(5Z,8Z,11Z,14Z)/22:5(7Z,10Z,13Z,16Z,19Z)) (PMID 22207575); TG(20:3n6/20:4(5Z,8Z,11Z,14Z)/22:6(4Z,7Z,10Z,13Z,16Z,19Z)) (PMID 22207575); TG(20:3n6/20:4(5Z,8Z,11Z,14Z)/O-18:0) (PMID 22207575); TG(20:3n6/22:2(13Z,16Z)/20:3n6) (PMID 22207575); TG(20:3n6/22:2(13Z,16Z)/20:4(5Z,8Z,11Z,14Z)) (PMID 22207575); TG(20:3n6/22:2(13Z,16Z)/22:2(13Z,16Z)) (PMID 22207575); TG(20:3n6/22:2(13Z,16Z)/22:4(7Z,10Z,13Z,16Z)) (PMID 22207575); TG(20:3n6/22:2(13Z,16Z)/22:5(4Z,7Z,10Z,13Z,16Z)) (PMID 22207575); TG(20:3n6/22:2(13Z,16Z)/18:3(9Z,12Z,15Z)) (PMID 22207575)